Path2Models BMID000000141362: Galactose metabolism
Organism: Lactobacillus buchneri (strain NRRL B-30929)
22 reactions and 21 genes.
The model assigns no subsystems; reactions are grouped by the KEGG pathway of their KEGG reaction, so a group may be only a fragment of its pathway. Arrows are two-way because the pipeline did not curate directions.

reaction | equation | compartment | EC | gene rule | PMID
alpha-D-Glucose 1-phosphate 1,6-phosphomutase | alpha-D-glucose 6-phosphate(2-) ⇌ alpha-D-glucose 1-phosphate(2-) | intracellular | 5.4.2.10, 5.4.2.2, 5.4.2.5, 5.4.2.6, 5.4.2.8 | Lbuc_2078 or MetaCyc_GJNY_2155_MONOMER | -
UTP:alpha-D-glucose-1-phosphate uridylyltransferase | H(+) + diphosphate(3-) + UDP-D-glucose(2-) ⇌ H(+) + UTP (3-) + alpha-D-glucose 1-phosphate(2-) | intracellular | 2.7.7.9 | Lbuc_1332 or MetaCyc_GJNY_1387_MONOMER | -
UDP-glucose:alpha-D-galactose-1-phosphate uridylyltransferase | alpha-D-galactose 1-phosphate(2-) + UDP-D-glucose(2-) ⇌ alpha-D-glucose 1-phosphate(2-) + UDP-alpha-D-galactose | intracellular | 2.7.7.12 | Lbuc_1383 or MetaCyc_GJNY_1439_MONOMER | -
UDP-glucose 4-epimerase | UDP-D-glucose(2-) ⇌ UDP-alpha-D-galactose | intracellular | 5.1.3.2 | Lbuc_1384 or Lbuc_2420 or MetaCyc_GJNY_1440_MONOMER or MetaCyc_GJNY_2502_MONOMER | -
UTP:alpha-D-galactose-1-phosphate uridylyltransferase | H(+) + diphosphate(3-) + UDP-alpha-D-galactose ⇌ H(+) + UTP (3-) + alpha-D-galactose 1-phosphate(2-) | intracellular | 2.7.7.10 | Lbuc_1383 | -
ATP:D-galactose 1-phosphotransferase | H(+) + alpha-D-galactose 1-phosphate(2-) + ADP ⇌ ATP + D-galactopyranose | intracellular | 2.7.1.6 | Lbuc_1385 | -
R03634 | raffinose + D-galactopyranose ⇌ stachyose + H2O | intracellular | 3.2.1.22 | Lbuc_0249 | -
R05549 | melibiose + D-galactopyranose ⇌ manninotriose + H2O | intracellular | 3.2.1.22 | Lbuc_0249 | -
Raffinose galactohydrolase | H2O + raffinose ⇌ sucrose + D-galactopyranose | intracellular | 3.2.1.22 | Lbuc_0249 | -
Galactosylglycerol galactohydrolase | H2O + 3-beta-D-galactosyl-sn-glycerol ⇌ alditol + D-galactopyranose | intracellular | 3.2.1.22 | Lbuc_0249 | -
Epimelibiose galactohydrolase | H2O + Epimelibiose ⇌ D-mannopyranose + D-galactopyranose | intracellular | 3.2.1.22 | Lbuc_0249 | -
Melibiitol galactohydrolase | H2O + 1-O-β-D-glucopyranosyl-D-mannitol ⇌ D-glucitol + D-galactopyranose | intracellular | 3.2.1.22 | Lbuc_0249 | -
3-O-alpha-D-Galactosyl-1D-myo-inositol galactohydrolase | H2O + alpha-D-galactosyl-(1->3)-1D-myo-inositol ⇌ myo-inositol + D-galactopyranose | intracellular | 3.2.1.22 | Lbuc_0249 | -
melibiose galactohydrolase | melibiose + H2O ⇌ D-glucopyranose + D-galactopyranose | intracellular | 3.2.1.20, 3.2.1.22 | Lbuc_0249 | -
sucrose glucohydrolase | sucrose + H2O ⇌ beta-D-fructofuranose + D-glucopyranose | intracellular | 3.2.1.10, 3.2.1.20, 3.2.1.26, 3.2.1.48 | Lbuc_0065 or Lbuc_1854 or Lbuc_0108 | -
ATP:alpha-D-glucose 6-phosphotransferase | H(+) + alpha-D-glucose 6-phosphate(2-) + ADP ⇌ ATP + alpha-D-glucose | intracellular | 2.7.1.1, 2.7.1.2 | Lbuc_1165 or Lbuc_2021 | -
alpha-D-Glucose 6-phosphate phosphohydrolase | H2O + alpha-D-glucose 6-phosphate(2-) ⇌ phosphate + alpha-D-glucose | intracellular | 3.1.3.9 | Lbuc_1165 or Lbuc_2021 | -
Protein-N(pai)-phosphohistidine:sugar N(pai)-phosphotransferase | 2 H(+) + galactitol 1-phosphate + Protein histidine ⇌ galactitol + Protein N(pi)-phospho-L-histidine | intracellular | 2.7.1.69 | Lbuc_0077 | -
D-tagatose 1,6-bisphosphate D-glyceraldehyde-3-phosphate-lyase (glycerone-phosphate-forming) | D-tagatose 1,6-bisphosphate ⇌ D-glyceraldehyde 3-phosphate + glycerone phosphate | intracellular | 4.1.2.40 | Lbuc_1740 or MetaCyc_GJNY_1816_MONOMER | -
2-dehydro-3-deoxy-D-galactonate-6-phosphate D-glyceraldehyde-3-phosphate-lyase (pyruvate-forming) | pyruvate + D-glyceraldehyde 3-phosphate ⇌ 6-phosphonato-2-dehydro-3-deoxy-D-galactate(3-) | intracellular | 4.1.2.21 | - | -
ATP:2-dehydro-3-deoxy-galactonokinase | H(+) + ADP + 6-phosphonato-2-dehydro-3-deoxy-D-galactate(3-) ⇌ 2-dehydro-3-deoxy-D-galactonate + ATP | intracellular | 2.7.1.58 | - | -
D-Galactonate hydro-lyase | D-galactonate ⇌ 2-dehydro-3-deoxy-D-galactonate + H2O | intracellular | 4.2.1.6 | MetaCyc_GJNY_1935_MONOMER | -

Genes: Lbuc_2078, MetaCyc_GJNY_2155_MONOMER, Lbuc_1165, Lbuc_2021, Lbuc_1332, MetaCyc_GJNY_1387_MONOMER, Lbuc_0077, Lbuc_0249, Lbuc_1740, MetaCyc_GJNY_1816_MONOMER, Lbuc_0065, Lbuc_1854, Lbuc_0108, Lbuc_1384, Lbuc_2420, MetaCyc_GJNY_1440_MONOMER, MetaCyc_GJNY_2502_MONOMER, Lbuc_1383, MetaCyc_GJNY_1439_MONOMER, Lbuc_1385, MetaCyc_GJNY_1935_MONOMER